GCA_040096145.1 (dienerlab/2026_strain_course): 4-oxopentanoate degradation
Organism: an organism or community that the file does not name
30 reactions and 9 genes.

- CoA + 3-Oxoadipyl-CoA → Acetyl-CoA + Succinyl-CoA in the cytosol. Succinyl-CoA:acetyl-CoA C-acyltransferase (EC 2.3.1.16, 2.3.1.9), encoded by JBBMFH010000001_1_378 or JBBMFH010000024_1_6 or JBBMFH010000034_1_6 or JBBMFH010000047_1_14.
- 2 Acetyl-CoA ⇌ CoA + Acetoacetyl-CoA in the cytosol. Acetyl-CoA:acetyl-CoA C-acetyltransferase (EC 2.3.1.16, 2.3.1.9), encoded by JBBMFH010000001_1_378 or JBBMFH010000024_1_6 or JBBMFH010000034_1_6 or JBBMFH010000047_1_14.
- H+ + NADPH + Acetoacetyl-CoA → NADP + (R)-3-Hydroxybutanoyl-CoA in the cytosol. (R)-3-Hydroxybutanoyl-CoA:NADP+ oxidoreductase (EC 1.1.1.36), encoded by JBBMFH010000001_1_377 or JBBMFH010000016_1_112 or JBBMFH010000024_1_5.
- 2 H+ + NADPH + Acetoacetyl-CoA → NADP + 3-Hydroxybutanoyl-CoA in the cytosol. (S)-3-Hydroxybutanoyl-CoA:NADP+ oxidoreductase (EC 1.1.1.36), encoded by JBBMFH010000001_1_377 or JBBMFH010000016_1_112 or JBBMFH010000024_1_5 or JBBMFH010000047_1_12.
- NAD + M_3_Hydroxybutyryl_CoA ⇌ 2 H+ + NADH + Acetoacetyl-CoA in the cytosol. 3_Hydroxybutyryl_CoA_reductase (EC 1.1.1.36), encoded by JBBMFH010000001_1_377 or JBBMFH010000016_1_112 or JBBMFH010000024_1_5.
- Acetyl-CoA + Propionyl-CoA ⇌ CoA + 2-Methylacetoacetyl-CoA in the cytosol. acetyl-CoA:propanoyl-CoA 2-C-acetyltransferase (EC 2.3.1.16, 2.3.1.9), encoded by JBBMFH010000001_1_378 or JBBMFH010000024_1_6 or JBBMFH010000034_1_6 or JBBMFH010000047_1_14.
- Acetyl-CoA + Butyryl-CoA ⇌ CoA + 3-Oxohexanoyl-CoA in the cytosol. butanoyl-CoA:acetyl-CoA C-butanoyltransferase (EC 2.3.1.16, 2.3.1.9), encoded by JBBMFH010000001_1_378 or JBBMFH010000024_1_6 or JBBMFH010000034_1_6 or JBBMFH010000047_1_14.
- H+ + NADPH + 3-Oxohexanoyl-CoA ⇌ NADP + (R)-Hydroxyhexanoyl-CoA in the cytosol. (3R)-3-Hydroxyacyl-CoA:NADP+ oxidoreductase (EC 1.1.1.36), encoded by JBBMFH010000001_1_377 or JBBMFH010000016_1_112 or JBBMFH010000024_1_5.
- Acetyl-CoA + Octanoyl-CoA ⇌ CoA + 3-Oxodecanoyl-CoA in the cytosol. Octanoyl-CoA:acetyl-CoA C-acyltransferase (EC 2.3.1.16, 2.3.1.9), encoded by JBBMFH010000001_1_378 or JBBMFH010000024_1_6 or JBBMFH010000034_1_6 or JBBMFH010000047_1_14.
- H+ + NADPH + 3-Oxodecanoyl-CoA ⇌ NADP + (R)-Hydroxydecanoyl-CoA in the cytosol. (3R)-3-Hydroxyacyl-CoA:NADP+ oxidoreductase (EC 1.1.1.36), encoded by JBBMFH010000001_1_377 or JBBMFH010000016_1_112 or JBBMFH010000024_1_5.
- Acetyl-CoA + Myristoyl-CoA ⇌ CoA + 3-Oxopalmitoyl-CoA in the cytosol. myristoyl-CoA:acetylCoA C-myristoyltransferase (EC 2.3.1.16, 2.3.1.9), encoded by JBBMFH010000001_1_378 or JBBMFH010000024_1_6 or JBBMFH010000034_1_6 or JBBMFH010000047_1_14.
- Acetyl-CoA + Decanoyl-CoA ⇌ CoA + 3-Oxododecanoyl-CoA in the cytosol. Decanoyl-CoA:acetyl-CoA C-acyltransferase (EC 2.3.1.16, 2.3.1.9), encoded by JBBMFH010000001_1_378 or JBBMFH010000024_1_6 or JBBMFH010000034_1_6 or JBBMFH010000047_1_14.
- H+ + NADPH + 3-Oxododecanoyl-CoA ⇌ NADP + (R)-3-Hydroxydodecanoyl-CoA in the cytosol. (R)-Hydroxyacyl-CoA:NADP oxidoreductase (EC 1.1.1.36), encoded by JBBMFH010000001_1_377 or JBBMFH010000016_1_112 or JBBMFH010000024_1_5.
- Acetyl-CoA + Hexanoyl-CoA ⇌ CoA + 3-Oxooctanoyl-CoA in the cytosol. Hexanoyl-CoA:acetyl-CoA C-acyltransferase (EC 2.3.1.16, 2.3.1.9), encoded by JBBMFH010000001_1_378 or JBBMFH010000024_1_6 or JBBMFH010000034_1_6 or JBBMFH010000047_1_14.
- H+ + NADPH + 3-Oxooctanoyl-CoA ⇌ NADP + (R)-Hydroxyoctanoyl-CoA in the cytosol. (3R)-3-Hydroxyacyl-CoA:NADP+ oxidoreductase (EC 1.1.1.36), encoded by JBBMFH010000001_1_377 or JBBMFH010000016_1_112 or JBBMFH010000024_1_5.
- CoA + Benzoyl acetyl-CoA ⇌ H+ + Acetyl-CoA + Benzoyl-CoA in the cytosol. rxn03796 (EC 2.3.1.16, 2.3.1.9), encoded by JBBMFH010000001_1_378 or JBBMFH010000024_1_6 or JBBMFH010000034_1_6 or JBBMFH010000047_1_14.
- Acetyl-CoA + Acyl-CoA ⇌ CoA + 3-Oxoacyl-CoA in the cytosol. Acyl-CoA:acetyl-CoA C-acyltransferase (EC 2.3.1.16, 2.3.1.9), encoded by JBBMFH010000001_1_378 or JBBMFH010000024_1_6 or JBBMFH010000034_1_6 or JBBMFH010000047_1_14.
- NADP + (R)-3-Hydroxyacyl-CoA ⇌ H+ + NADPH + 3-Oxoacyl-CoA in the cytosol. (3R)-3-Hydroxyacyl-CoA:NADP+ oxidoreductase (EC 1.1.1.36), encoded by JBBMFH010000001_1_377 or JBBMFH010000024_1_5.
- Acetyl-CoA + Lauroyl-CoA ⇌ CoA + 3-Oxotetradecanoyl-CoA in the cytosol. Lauroyl-CoA:acetyl-CoA C-acyltransferase (EC 2.3.1.16, 2.3.1.9), encoded by JBBMFH010000001_1_378 or JBBMFH010000024_1_6 or JBBMFH010000034_1_6 or JBBMFH010000047_1_14.
- H+ + NADPH + 3-Oxotetradecanoyl-CoA ⇌ NADP + (R)-3-hydroxytetradecanoyl-coa in the cytosol. (3R)-3-Hydroxyacyl-CoA:NADP+ oxidoreductase (EC 1.1.1.36), encoded by JBBMFH010000001_1_377 or JBBMFH010000016_1_112 or JBBMFH010000024_1_5.
- Acetyl-CoA + OPC6-CoA ⇌ CoA + 3-Oxo-OPC8-CoA in the cytosol. rxn07681 (EC 2.3.1.16, 2.3.1.9), encoded by JBBMFH010000001_1_378 or JBBMFH010000024_1_6 or JBBMFH010000034_1_6 or JBBMFH010000047_1_14.
- Acetyl-CoA + OPC4-CoA ⇌ CoA + 3-Oxo-OPC6-CoA in the cytosol. rxn07685 (EC 2.3.1.16, 2.3.1.9), encoded by JBBMFH010000001_1_378 or JBBMFH010000024_1_6 or JBBMFH010000034_1_6 or JBBMFH010000047_1_14.
- Acetyl-CoA + (+)-7-Isojasmonic acid CoA ⇌ CoA + 3-Oxo-OPC4-CoA in the cytosol. rxn07689 (EC 2.3.1.16, 2.3.1.9), encoded by JBBMFH010000001_1_378 or JBBMFH010000024_1_6 or JBBMFH010000034_1_6 or JBBMFH010000047_1_14.
- Acetyl-CoA + (4Z,7Z,10Z,13Z,16Z,19Z)-Docosahexaenoyl-CoA ⇌ CoA + (6Z,9Z,12Z,15Z,18Z,21Z)-3-Oxotetracosahexa-6,9,12,15,18,21-enoyl-CoA in the cytosol. rxn07727 (EC 2.3.1.16, 2.3.1.9), encoded by JBBMFH010000001_1_378 or JBBMFH010000024_1_6 or JBBMFH010000034_1_6 or JBBMFH010000047_1_14.
- Acetyl-CoA + (4Z,7Z,10Z,13Z,16Z)-Docosapentaenoyl-CoA ⇌ CoA + (6Z,9Z,12Z,15Z,18Z)-3-Oxotetracosapenta-6,9,12,15,18-enoyl-CoA in the cytosol. rxn07743 (EC 2.3.1.16, 2.3.1.9), encoded by JBBMFH010000001_1_378 or JBBMFH010000024_1_6 or JBBMFH010000034_1_6 or JBBMFH010000047_1_14.
- CoA + 7-Methyl-3-oxo-6-octenoyl-CoA ⇌ Acetyl-CoA + 5-Methylhex-4-enoyl-CoA in the cytosol. 7-methyl-3-oxo-6-octenoyl-CoA:acetyl-CoA C-acyltransferase (EC 2.3.1.16, 2.3.1.9), encoded by JBBMFH010000001_1_378 or JBBMFH010000024_1_6 or JBBMFH010000034_1_6 or JBBMFH010000047_1_14.
- CoA + 5-Methyl-3-oxo-4-hexenoyl-CoA ⇌ H+ + Acetyl-CoA + Dimethylacryloyl-CoA in the cytosol. 3-methylcrotonyl-CoA:acetyl-CoA C-acyltransferase (EC 2.3.1.16, 2.3.1.9), encoded by JBBMFH010000001_1_378 or JBBMFH010000024_1_6 or JBBMFH010000034_1_6 or JBBMFH010000047_1_14.
- ATP + CoA + Butyrate → PPi + H+ + AMP + Butyryl-CoA in the cytosol. Butanoate:CoA ligase (AMP-forming) (EC 6.2.1.2, 6.2.1.3), encoded by JBBMFH010000013_1_19.
- CoA + 3alpha,7alpha-Dihydroxy-5beta-24-oxocholestanoyl-CoA → Propionyl-CoA + Chenodeoxyglycocholoyl-CoA in the cytosol. acetyl-CoA C-acyltransferase, putative / 3-ketoacyl-CoA thiolase, putative (EC 2.3.1.16, 2.3.1.9), encoded by JBBMFH010000001_1_378 or JBBMFH010000024_1_6 or JBBMFH010000034_1_6 or JBBMFH010000047_1_14.
- CoA + 3-Oxostearoyl-CoA → H+ + Acetyl-CoA + Palmitoyl-CoA in the cytosol. 3-ketoacyl-CoA thiolase (EC 2.3.1.16, 2.3.1.9), encoded by JBBMFH010000001_1_378 or JBBMFH010000024_1_6 or JBBMFH010000034_1_6 or JBBMFH010000047_1_14.

Genes: JBBMFH010000001_1_378, JBBMFH010000024_1_6, JBBMFH010000034_1_6, JBBMFH010000047_1_14, JBBMFH010000013_1_19, JBBMFH010000001_1_377, JBBMFH010000016_1_112, JBBMFH010000024_1_5, JBBMFH010000047_1_12